One subsystem of Path2Models BMID000000142039, a genome-scale metabolic model of Renibacterium salmoninarum (strain ATCC 33209 / DSM 20767 / JCM 11484 / NBRC 15589 / NCIMB 2235): 24 reactions and 32 genes.
The model assigns no subsystems; reactions are grouped by the KEGG pathway of their KEGG reaction, so a group may be only a fragment of its pathway. Arrows are two-way because the pipeline did not curate directions.

- CoA + acetoacetyl-CoA(4-) ⇌ 2 acetyl-CoA(4-) in the intracellular. Acetyl-CoA:acetyl-CoA C-acetyltransferase (EC 2.3.1.16, 2.3.1.9), encoded by RSal33209_2072 or RSal33209_2109 or RSal33209_2196 or RSal33209_3441.
- CoA + 3-oxopropanoate + NAD(+) ⇌ NADH(2-) + CO(2) + acetyl-CoA(4-) in the intracellular. 3-Oxopropanoate:NAD+ oxidoreductase (decarboxylating, CoA-acetylating) (EC 1.2.1.-, 1.2.1.18, 1.2.1.27), encoded by RSal33209_1803 or RSal33209_1851.
- CO(2) + acetyl-CoA(4-) + NADPH ⇌ CoA + 3-oxopropanoate + NADP(+) in the intracellular. 3-Oxopropanoate:NADP+ oxidoreductase (decarboxylating, CoA-acetylating) (EC 1.2.1.-, 1.2.1.18), encoded by RSal33209_1803 or RSal33209_1851 or MetaCyc_GHX1_1803_MONOMER or MetaCyc_GHX1_1851_MONOMER.
- 3-oxopropanoate + L-glutamate ⇌ beta-alanine zwitterion + 2-oxoglutarate in the intracellular. beta-alanine:2-oxoglutarate aminotransferase (EC 2.6.1.19, 2.6.1.55), encoded by RSal33209_1802 or RSal33209_2604 or MetaCyc_GHX1_1802_MONOMER or MetaCyc_GHX1_2604_MONOMER.
- 3-oxopropanoate + L-alanine zwitterion ⇌ beta-alanine zwitterion + pyruvate in the intracellular. L-Alanine:3-oxopropanoate aminotransferase (EC 2.6.1.18), encoded by RSal33209_1802 or RSal33209_2604.
- pyruvate + succinate(2-) ⇌ (2S,3R)-3-hydroxybutane-1,2,3-tricarboxylate in the intracellular. (2S,3R)-3-hydroxybutane-1,2,3-tricarboxylate pyruvate-lyase (succinate-forming) (EC 4.1.3.30), encoded by RSal33209_0825 or MetaCyc_GHX1_825_MONOMER.
- (2S,3R)-3-hydroxybutane-1,2,3-tricarboxylate ⇌ (Z)-but-2-ene-1,2,3-tricarboxylate + H2O in the intracellular. (2S,3R)-3-Hydroxybutane-1,2,3-tricarboxylate hydro-lyase (EC 4.2.1.99), no gene assigned.
- (2R,3S)-2-methylcitrate ⇌ (Z)-but-2-ene-1,2,3-tricarboxylate + H2O in the intracellular. 2-Hydroxybutane-1,2,3-tricarboxylate hydro-lyase (EC 4.2.1.79), encoded by RSal33209_0826.
- H(+) + malonyl-CoA(5-) + NADPH ⇌ CoA + 3-oxopropanoate + NADP(+) in the intracellular. 3-oxopropanoate:NADP+ oxidoreductase (CoA-malonylating) (EC 1.2.1.-, 1.2.1.18, 1.2.1.75), encoded by RSal33209_1803 or RSal33209_1851.
- H(+) + NADH(2-) + 3-oxopropanoate ⇌ NAD(+) + 3-hydroxypropanoate in the intracellular. 3-hydroxypropanoate:NAD+ oxidoreductase (EC 1.1.1.59), no gene assigned.
- H(+) + CoA + 3-hydroxypropanoate ⇌ 3-hydroxypropanoyl-CoA(4-) + H2O in the intracellular. R03158 (EC 3.1.2.4), encoded by MetaCyc_GHX1_1850_MONOMER.
- H2O + acryloyl-CoA(4-) ⇌ 3-hydroxypropanoyl-CoA(4-) in the intracellular. 3-Hydroxypropionyl-CoA hydro-lyase (EC 4.2.1.116, 4.2.1.17), encoded by RSal33209_0181 or RSal33209_1848 or RSal33209_1850 or RSal33209_3440.
- CoA + NAD(+) + (S)-methylmalonate semialdehyde ⇌ NADH(2-) + CO(2) + propionyl-CoA(4-) in the intracellular. (S)-Methylmalonate semialdehyde:NAD+ oxidoreductase (CoA-propanoylating) (EC 1.2.1.27), encoded by RSal33209_1803 or RSal33209_1851.
- H(+) + acetoacetate ⇌ CO(2) + acetone in the intracellular. Acetoacetate carboxy-lyase (acetone-forming) (EC 4.1.1.4), encoded by RSal33209_0180.
- H(+) + NADH(2-) + (R)-methylmalonyl-CoA(5-) ⇌ CoA + NAD(+) + (S)-methylmalonate semialdehyde in the intracellular. 3-Oxopropanoate:NAD+ oxidoreductase (decarboxylating, CoA-acetylating) (EC 1.2.1.18), encoded by RSal33209_1803 or RSal33209_1851.
- H(+) + NADH(2-) + propanal ⇌ propan-1-ol + NAD(+) in the intracellular. Propane-1,3-diol:NAD+ 1-oxidoreductase (EC 1.1.1.1, 1.1.1.202), encoded by MetaCyc_GHX1_820_MONOMER or MetaCyc_GHX1_2851_MONOMER.
- H(+) + (S)-methylmalonyl-CoA(5-) + ADP + phosphate ⇌ ATP + bicarbonate + propionyl-CoA(4-) in the intracellular. Propanoyl-CoA:carbon-dioxide ligase (ADP-forming) (EC 6.4.1.3), encoded by RSal33209_2951.
- H(+) + malonyl-CoA(5-) + ADP + phosphate ⇌ acetyl-CoA(4-) + ATP + bicarbonate in the intracellular. Acetyl-CoA:carbon-dioxide ligase (ADP-forming) (EC 6.4.1.2), encoded by RSal33209_0551 or RSal33209_2957.
- H(+) + AMP + propionyl-CoA(4-) ⇌ CoA + propanoyl-AMP(1-) in the intracellular. Propionyladenylate:CoA propionyltransferase (EC 6.2.1.1, 6.2.1.17), encoded by RSal33209_1846 or RSal33209_2768.
- H(+) + ATP + propionate ⇌ diphosphate(3-) + propanoyl-AMP(1-) in the intracellular. ATP:propanoate adenylyltransferase (EC 2.8.3.1, 6.2.1.1, 6.2.1.17), encoded by RSal33209_1846 or RSal33209_2768.
- H2O + oxaloacetate + propionyl-CoA(4-) ⇌ H(+) + (2R,3S)-2-methylcitrate + CoA in the intracellular. propanoyl-CoA:oxaloacetate C-propanoyltransferase (thioester-hydrolysing, 1-carboxyethyl-forming) (EC 2.3.3.5, 4.1.3.31), encoded by RSal33209_0824.
- ATP + propionate ⇌ propanoyl phosphate + ADP in the intracellular. ATP:propanoate phosphotransferase (EC 2.7.2.1, 2.7.2.15), encoded by RSal33209_2670.
- ADP + phosphate + succinyl-CoA(5-) ⇌ CoA + succinate(2-) + ATP in the intracellular. Succinate:CoA ligase (ADP-forming) (EC 6.2.1.4, 6.2.1.5), encoded by RSal33209_0352 or RSal33209_0353.
- H(+) + CoA + succinate(2-) + GTP ⇌ GDP(2-) + phosphate + succinyl-CoA(5-) in the intracellular. Succinate:CoA ligase (GDP-forming) (EC 6.2.1.4), encoded by RSal33209_0352 or RSal33209_0353.

Genes: RSal33209_0352, RSal33209_0353, RSal33209_2072, RSal33209_2109, RSal33209_2196, RSal33209_3441, RSal33209_0180, RSal33209_2951, RSal33209_1803, RSal33209_1851, RSal33209_0181, RSal33209_1848, RSal33209_1850, RSal33209_3440, MetaCyc_GHX1_1803_MONOMER, MetaCyc_GHX1_1851_MONOMER, RSal33209_1802, RSal33209_2604, MetaCyc_GHX1_1802_MONOMER, MetaCyc_GHX1_2604_MONOMER, RSal33209_0826, RSal33209_1846, RSal33209_2768, RSal33209_2670, RSal33209_0825, MetaCyc_GHX1_825_MONOMER, RSal33209_0824, RSal33209_0551, RSal33209_2957, MetaCyc_GHX1_820_MONOMER, MetaCyc_GHX1_2851_MONOMER, MetaCyc_GHX1_1850_MONOMER

Subsystem: Propanoate metabolism